Exchange and demand reactions in an organism or community that the file does not name
Subsystem of S48_minglc_871_04-11-2021 (andreas-wagner-uzh/community-assembly-2022), a genome-scale metabolic model of an organism or community that the file does not name. It holds 315 reactions.

Boundary reactions, extracellular space, leaves the system: g3ps; Glucuronate; kdo2-lipid iva; D-Lactate; progly; 3'-CMP; octanoate; Succinate; Pyruvate; Acetaldehyde; malttr; hacolipa; acolipa; glyc3p; ttdca; din; udpacgal; gtp; for; chol; 3amp; glcr; no; 3gmp; gal; idon-L; fald; 3ump; tyr-L; trp-L; D-Malate; acmum; tyrp; tre; adn; cit; csn; fuc-L; arab-L; pppn; ins; udpgal; g3pi; galctn-L; dca; tma; butso3; so2; ddca; cgly; LalaDgluMdapDala; manglyc; adocbl; malthx; ala-L; gly; gthrd; fecrm; xyl-D; fe3; maltpt; no3; so3; cys-D; melib; lipa_cold; skm; feenter; asn-L; cytd; xylu-L; fe3dhbzs; feoxam; udpg; oxam; ptrc; thm; dgmp; ac; peamn; duri; cpgn; 4hba; acac; cys-L; uacgam; gmp; glyc; 3hcinnm; gam6p; his-L; eca4colipa; h2o2; etoh; gua; ade; ump; 23cump; sulfac; rib-D; acgam; 12ppd-R; nac; xmp; 12ppd-S; cbl1; 3hpppn; colipa; 4-hydroxy-5-methyl-3(2H)-furanone; gam; cpgn-un; metsox-S-L; dump; ser-D; cu; 2,5-Diaminopentanoate; tmao; thrp; halipa; fruur; gln-L; glyb; no2; 23cgmp; pro-L; acnam; hdca; n2o; lys-L; akg; hxan; frulys; ile-L; uri; mso3; pacald; lipa; lac-L; man6p; 23dappa; 26dap-M; glyald; taur; 23ccmp; enlipa; pnto-R; dimp; fe3hox; dtmp; glyc2p.
Boundary reactions, extracellular space, leaves the system: gdp; psclys; 2ddglcn; dms; nmn; ppt; mnl; Sorbitol; 5dglcn; alltn; acser; 34dhpac; hxa; tym; tartr-L; inost; g3pg; 14glucan; alaala; but; cmp; ppa; enter; ser-L; f6p; galct-D; anhgm; xtsn; etha; aacald; asp-L; ura; dAMP; fe3dcit; 4abut; metsox-R-L; rmn; 15dap; xan; dopa; glyclt; 23camp; fru; ocdcea; ocdca; galur; pser-L; dcyt; thr-L; hdcea; malt; fe3hox-un; tcynt; gal1p; hom-L; met-D; indole; r5p; g1p; dha; thym; g3pc; sucr; ttdcea; dgsn; lyx-L; acgam1p; orot; galctn-D; cyan; met-L; ppal; cynt; thymd; dad-2; isetac; Fumarate; tsul; leu-L; ethso3; h2s; LalaDgluMdap; gal-bD; ascb-L; pheme; imp; val-L; gsn; ala-B; glu-L; arg-L; dmso; all-D; amp; minohp; urea; acmana; arbtn; arbtn; g3pe; h2; dcmp; fecrm-un; Glycerate; 5'-deoxyribose; acgal; feoxam-un; galt; maltttr; lcts; agm; ala-D; glcn; mmet; spmd; glcur1p; udpglcur; g6p; acgal1p; phe-L; man; mal-L; 4hoxpacd; 3-Hydroxypropanoate; C01013; 5-Methylthio-D-ribose; C03089; L-alanine-D-glutamate; L-alanine-L-glutamate; Arbutin; C06186; Aerobactin; Biotin; C00120; N,N'-diacetylchitobiose; C01674; Core oligosaccharide lipid A diphosphate; fe3hox-un; feoxam-un; L-Galactonate; C15930; Lipoate; C00725; Methanol; C00132; metsox_S__L_e; L-Methionine Sulfoxide; Pyridoxamine; C00534; Pyridoxal; C00250; Pyridoxine; C00314; Quinate; C00296; D-tartrate; C02107.
Boundary reactions, extracellular space, both ways: mg2; o2; cu2; so4; glc-D; pi; h2o; ca2; co2; mobd; Chloride; fe2; mn2; ni2; zn2; cobalt2; k; h; nh4; Chloride; C00698.
Boundary reactions, cytosol, leaves the system: (2R,4S)-2-methyl-2,3,3,4-tetrahydroxytetrahydrofuran; amob.